A KEGG organism pathway
Organism: Nitrobacter sp. CN101
Projected from a reference pathway through KEGG orthologs, so not all of it need apply to this organism.
Only part of this genome's gene assignments is listed here.

Reactions:
* Acetyl-[acyl-carrier protein] + Malonyl-[acyl-carrier protein] => Acetoacetyl-[acp]. Acetyl-[acyl-carrier protein] + Malonyl-[acyl-carrier protein] <=> Acetoacetyl-[acp] + CO2 + Acyl-carrier protein (R04355, EC 2.3.1.41). Catalysed by 3-oxoacyl-[acyl-carrier-protein] synthase I: fabB (NvuCN101_01700).
* (3R)-3-Hydroxybutanoyl-[acyl-carrier protein] => But-2-enoyl-[acyl-carrier protein]. (3R)-3-Hydroxybutanoyl-[acyl-carrier protein] <=> But-2-enoyl-[acyl-carrier protein] + H2O (R04428, EC 4.2.1.59). Catalysed by 3-hydroxyacyl-[acyl-carrier protein] dehydratase / trans-2-decenoyl-[acyl-carrier protein] isomerase: fabA_1 (NvuCN101_01710).
* Butyryl-[acp] + Malonyl-[acyl-carrier protein] => 3-Oxohexanoyl-[acp]. Butyryl-[acp] + Malonyl-[acyl-carrier protein] <=> 3-Oxohexanoyl-[acp] + CO2 + Acyl-carrier protein (R04952, EC 2.3.1.41). Catalysed by 3-oxoacyl-[acyl-carrier-protein] synthase I: fabB.
* (3R)-3-Hydroxyhexanoyl-[acyl-carrier protein] => trans-Hex-2-enoyl-[acp]. (3R)-3-Hydroxyhexanoyl-[acyl-carrier protein] <=> trans-Hex-2-enoyl-[acp] + H2O (R04954, EC 4.2.1.59). Catalysed by 3-hydroxyacyl-[acyl-carrier protein] dehydratase / trans-2-decenoyl-[acyl-carrier protein] isomerase: fabA_1.
* Hexanoyl-[acp] + Malonyl-[acyl-carrier protein] => 3-Oxooctanoyl-[acp]. Hexanoyl-[acp] + Malonyl-[acyl-carrier protein] <=> 3-Oxooctanoyl-[acp] + CO2 + Acyl-carrier protein (R04957, EC 2.3.1.41). Catalysed by 3-oxoacyl-[acyl-carrier-protein] synthase I: fabB.
* (3R)-3-Hydroxyoctanoyl-[acyl-carrier protein] => trans-Oct-2-enoyl-[acp]. (3R)-3-Hydroxyoctanoyl-[acyl-carrier protein] <=> trans-Oct-2-enoyl-[acp] + H2O (R04537, EC 4.2.1.59). Catalysed by 3-hydroxyacyl-[acyl-carrier protein] dehydratase / trans-2-decenoyl-[acyl-carrier protein] isomerase: fabA_1.
* Octanoyl-[acp] + Malonyl-[acyl-carrier protein] => 3-Oxodecanoyl-[acp]. Octanoyl-[acp] + Malonyl-[acyl-carrier protein] <=> 3-Oxodecanoyl-[acp] + CO2 + Acyl-carrier protein (R04960, EC 2.3.1.41). Catalysed by 3-oxoacyl-[acyl-carrier-protein] synthase I: fabB.
* (3R)-3-Hydroxydecanoyl-[acyl-carrier protein] => trans-Dec-2-enoyl-[acp]. (3R)-3-Hydroxydecanoyl-[acyl-carrier protein] <=> trans-Dec-2-enoyl-[acp] + H2O (R04535, EC 4.2.1.59). Catalysed by 3-hydroxyacyl-[acyl-carrier protein] dehydratase / trans-2-decenoyl-[acyl-carrier protein] isomerase: fabA_1.
* Decanoyl-[acp] + Malonyl-[acyl-carrier protein] => 3-Oxododecanoyl-[acp]. Decanoyl-[acp] + Malonyl-[acyl-carrier protein] <=> 3-Oxododecanoyl-[acp] + CO2 + Acyl-carrier protein (R04963, EC 2.3.1.41). Catalysed by 3-oxoacyl-[acyl-carrier-protein] synthase I: fabB.
* (3R)-3-Hydroxydodecanoyl-[acyl-carrier protein] => trans-Dodec-2-enoyl-[acp]. (3R)-3-Hydroxydodecanoyl-[acyl-carrier protein] <=> trans-Dodec-2-enoyl-[acp] + H2O (R04965, EC 4.2.1.59). Catalysed by 3-hydroxyacyl-[acyl-carrier protein] dehydratase / trans-2-decenoyl-[acyl-carrier protein] isomerase: fabA_1.
* Dodecanoyl-[acyl-carrier protein] + Malonyl-[acyl-carrier protein] => 3-Oxotetradecanoyl-[acp]. Dodecanoyl-[acyl-carrier protein] + Malonyl-[acyl-carrier protein] <=> 3-Oxotetradecanoyl-[acp] + CO2 + Acyl-carrier protein (R04726, EC 2.3.1.41). Catalysed by 3-oxoacyl-[acyl-carrier-protein] synthase I: fabB.
* (3R)-3-Hydroxytetradecanoyl-[acyl-carrier protein] => trans-Tetradec-2-enoyl-[acp]. (3R)-3-Hydroxytetradecanoyl-[acyl-carrier protein] <=> trans-Tetradec-2-enoyl-[acp] + H2O (R04568, EC 4.2.1.59). Catalysed by 3-hydroxyacyl-[acyl-carrier protein] dehydratase / trans-2-decenoyl-[acyl-carrier protein] isomerase: fabA_1.
* Tetradecanoyl-[acp] + Malonyl-[acyl-carrier protein] => 3-Oxohexadecanoyl-[acp]. Tetradecanoyl-[acp] + Malonyl-[acyl-carrier protein] <=> 3-Oxohexadecanoyl-[acp] + CO2 + Acyl-carrier protein (R04968, EC 2.3.1.41). Catalysed by 3-oxoacyl-[acyl-carrier-protein] synthase I: fabB.
* (3R)-3-Hydroxypalmitoyl-[acyl-carrier protein] => trans-Hexadec-2-enoyl-[acp]. (3R)-3-Hydroxypalmitoyl-[acyl-carrier protein] <=> trans-Hexadec-2-enoyl-[acp] + H2O (R04544, EC 4.2.1.59). Catalysed by 3-hydroxyacyl-[acyl-carrier protein] dehydratase / trans-2-decenoyl-[acyl-carrier protein] isomerase: fabA_1.
* Acetyl-CoA => Malonyl-CoA. ATP + Acetyl-CoA + HCO3- <=> ADP + Orthophosphate + Malonyl-CoA (R00742, EC 6.4.1.2). Catalysed by acetyl-CoA carboxylase carboxyl transferase subunit beta: accD (NvuCN101_01920).
* Hexadecanoyl-[acp] => 3-Oxostearoyl-[acp]. Hexadecanoyl-[acp] + Malonyl-[acyl-carrier protein] <=> 3-Oxostearoyl-[acp] + Acyl-carrier protein + CO2 (R07762, EC 2.3.1.41). Catalysed by 3-oxoacyl-[acyl-carrier-protein] synthase I: fabB.

This pathway is Fatty acid metabolism - Nitrobacter sp. CN101.
KEGG pathway nitr01212
Class: Pathway map
